One subsystem of AGORA2 Klebsiella pneumoniae UHKPC24, a genome-scale metabolic model of Klebsiella pneumoniae UHKPC24, version 2.01: 30 reactions and 31 genes.
Reactions are grouped by the subsystem they have in other AGORA2 strains.

- D-Arabinose 5-phosphate + H2O + Phosphoenolpyruvate ⇌ 3-Deoxy-D-manno-octulosonate 8-phosphate + phosphate in the cytoplasm. 3-deoxy-D-manno-octulosonic-acid 8-phosphate synthease, reversible (EC 2.5.1.55), encoded by HK35_RS13595. MetaNetX MNXR3176.
- H2O + 3-Deoxy-D-manno-octulosonate 8-phosphate → 3-Deoxy-D-manno-2-octulosonate + phosphate in the cytoplasm. 3-deoxy-manno-octulosonate-8-phosphatase (EC 3.1.3.45), encoded by HK35_RS17035 or WP_002918405.1. MetaNetX MNXR3175.
- CTP + 3-Deoxy-D-manno-2-octulosonate → CMP-3-deoxy-D-manno-octulosonate + Diphosphate in the cytoplasm. 3-deoxy-manno-octulosonate cytidylyltransferase (EC 2.7.7.38), encoded by WP_002898180.1 or HK35_RS10810 or WP_002889318.1 or HK35_RS20850. MetaNetX MNXR69298.
- CMP-3-deoxy-D-manno-octulosonate + KDO-lipid IV(A) ⇌ CMP + H+ + KDO(2)-lipid IV(A) in the cytoplasm. 3-deoxy-D-manno-octulosonic acid transferase (EC 2.4.99.13), no gene assigned. MetaNetX MNXR3620.
- Dodecanoyl-ACP (n-C12:0ACP) + KDO(2)-lipid IV(A) → acyl carrier protein + KDO(2)-lipid IV(A) with laurate in the cytoplasm. Endotoxin Synthesis (lauroyl transferase) (EC 2.3.1.-), encoded by WP_002892400.1 or HK35_RS11285 or WP_004150825.1 or HK35_RS11765 or HK35_RS02150 or HK35_RS09405. MetaNetX MNXR37169.
- KDO(2)-lipid IV(A) with laurate + Myristoyl-ACP (n-C14:0ACP) → acyl carrier protein + KDO(2)-lipid (A) in the cytoplasm. Endotoxin Synthesis (myristoyl transferase) (EC 2.3.1.-), encoded by WP_002911442.1. MetaNetX MNXR26675.
- ADP-L-glycero-D-manno-heptose + KDO(2)-lipid (A) → ADP + H+ + heptosyl-kdo2-lipidA in the cytoplasm. heptosyltransferase I (LPS core synthesis) (EC 2.4.1.-), encoded by HK35_RS09805. MetaNetX MNXR2941.
- ADP-L-glycero-D-manno-heptose + heptosyl-kdo2-lipidA → ADP + H+ + heptosyl-heptosyl-kdo2-lipidA in the cytoplasm. heptosyltransferase II (LPS core synthesis) (EC 2.4.1.-), encoded by HK35_RS09800. MetaNetX MNXR2942.
- ATP + heptosyl-heptosyl-kdo2-lipidA → ADP + H+ + phospho-heptosyl-heptosyl-kdo2-lipidA in the cytoplasm. LPS heptose kinase I (LPS core synthesis) (EC 2.7.1.166), no gene assigned. MetaNetX MNXR69227.
- ADP-L-glycero-D-manno-heptose + phospho-heptosyl-heptosyl-kdo2-lipidA → ADP + H+ + heptosyl-phospho-heptosyl-heptosyl-kdo2-lipidA in the cytoplasm. heptosyltransferase III (LPS core synthesis) (EC 2.4.1.-), encoded by HK35_RS09830. MetaNetX MNXR83108.
- ATP + heptosyl-phospho-heptosyl-heptosyl-kdo2-lipidA → ADP + H+ + phospho-heptosyl-phospho-heptosyl-heptosyl-kdo2-lipidA in the cytoplasm. LPS heptose kinase II (LPS core synthesis) (EC 2.7.1.167), no gene assigned. MetaNetX MNXR69228.
- CMP-3-deoxy-D-manno-octulosonate + phospho-heptosyl-phospho-heptosyl-heptosyl-kdo2-lipidA → CMP + H+ + kdo-phospho-heptosyl-phospho-heptosyl-heptosyl-kdo2-lipidA in the cytoplasm. 3-deoxy-D-manno-octulosonic acid transferase III (LPS core biosynthesis) (EC 2.4.99.12), encoded by HK35_RS09810. MetaNetX MNXR69478.
- dTDP-L-rhamnose + kdo-phospho-heptosyl-phospho-heptosyl-heptosyl-kdo2-lipidA → dTDP + H+ + inner core oligosaccharide lipid A (E coli) in the cytoplasm. rhamnosyltransferase I (LPS core biosynthesis) (EC 2.4.1.-), no gene assigned. MetaNetX MNXR94267.
- inner core oligosaccharide lipid A (E coli) + UDPglucose → glucosyl-inner core oligosaccharide lipid A + H+ + UDP in the cytoplasm. glucosyltransferase I (LPS core synthesis) (EC 2.4.1.-), encoded by HK35_RS09835. MetaNetX MNXR94192.
- glucosyl-inner core oligosaccharide lipid A + UDPglucose → galactosyl-glucosyl-inner core oligosaccharide lipid A + H+ + UDP in the cytoplasm. galactosyltransferase I (LPS core synthesis) (EC 2.4.1.-), no gene assigned. MetaNetX MNXR69104.
- galactosyl-glucosyl-inner core oligosaccharide lipid A + UDPglucose → glucosyl-galactosyl-glucosyl-inner core oligosaccharide lipid A + H+ + UDP in the cytoplasm. glucosyltransferase II (LPS core synthesis) (EC 2.4.1.-), no gene assigned. MetaNetX MNXR69158.
- glucosyl-galactosyl-glucosyl-inner core oligosaccharide lipid A + UDPglucose → glucosyl-glucosyl-galactosyl-glucosyl-inner core oligosaccharide lipid A + H+ + UDP in the cytoplasm. glucosyltransferase III (LPS core synthesis) (EC 2.4.1.-), no gene assigned. MetaNetX MNXR69159.
- ADP-L-glycero-D-manno-heptose + glucosyl-glucosyl-galactosyl-glucosyl-inner core oligosaccharide lipid A → ADP + core oligosaccharide lipid A + H+ in the cytoplasm. heptosyltransferase IV (LPS core synthesis) (EC 2.4.1.56), no gene assigned. MetaNetX MNXR83109.
- CMP-3-deoxy-D-manno-octulosonate + 2,3,23-Tetrakis(beta-hydroxymyristoyl)-D-glucosaminyl-1,6-beta-D-glucosamine 1,4-bisphosphate → CMP + H+ + KDO-lipid IV(A) in the cytoplasm. 3-deoxy-D-manno-octulosonic acid transferase (EC 2.4.99.12), no gene assigned. MetaNetX MNXR3619.
- Sedoheptulose 7-phosphate ⇌ D-Glycero-D-manno-heptose 7-phosphate in the cytoplasm. sedoheptulose 7-phosphate isomerase (reversible) (EC 5.3.1.-), no gene assigned. MetaNetX MNXR19002.
- ATP + D-Glycero-D-manno-heptose 7-phosphate → ADP + D-Glycero-D-manno-heptose 1,7-bisphosphate + H+ in the cytoplasm. D-glycero-D-manno-heptose 7-phosphate kinase (EC 2.7.1.167, 2.7.7.70), no gene assigned. MetaNetX MNXR58824.
- D-Glycero-D-manno-heptose 1,7-bisphosphate + H2O → D-Glycero-D-manno-heptose 1-phosphate + phosphate in the cytoplasm. D-glycero-D-manno-heptose 1,7-bisphosphate phosphatase (EC 3.1.3.82, 3.1.3.83), encoded by HK35_RS04420 or WP_002911505.1. MetaNetX MNXR2786.
- ATP + D-Glycero-D-manno-heptose 1-phosphate + H+ → ADP-D-glycero-D-manno-heptose + Diphosphate in the cytoplasm. D-glycero-D-manno-hepose 1-phosphate adenyltransferase (EC 2.7.1.167, 2.7.7.70), no gene assigned. MetaNetX MNXR74523.
- ADP-D-glycero-D-manno-heptose → ADP-L-glycero-D-manno-heptose in the cytoplasm. ADP-D-glycero-D-manno-heptose epimerase (EC 5.1.3.20), encoded by HK35_RS09795. MetaNetX MNXR74422.
- dTDP-4-dehydro-6-deoxy-L-mannose(2-) + H+ + NADPH ⇌ dTDP-L-rhamnose + NADP+ in the cytoplasm. dTDP-4-dehydrorhamnose reductase, reversible (EC 1.1.1.133), no gene assigned. MetaNetX MNXR69950.
- H2O + UDP-3-O-(3-hydroxytetradecanoyl)-N-acetylglucosamine → Acetate + UDP-3-O-(3-hydroxytetradecanoyl)-D-glucosamine in the cytoplasm. UDP-3-O-acetylglucosamine deacetylase (EC 3.5.1.108), encoded by WP_002888632.1 or HK35_RS0127000. MetaNetX MNXR56025.
- (R)-3-Hydroxytetradecanoyl-[acyl-carrier protein] + UDP-3-O-(3-hydroxytetradecanoyl)-D-glucosamine → acyl carrier protein + H+ + UDP-2,3-bis(3-hydroxytetradecanoyl)glucosamine in the cytoplasm. UDP-3-O-(3-hydroxymyristoyl)glucosamine acyltransferase (EC 2.3.1.191), encoded by HK35_RS20870. MetaNetX MNXR38093.
- 2,3-Bis(3-hydroxytetradecanoyl)-beta-D-glucosaminyl 1-phosphate + UDP-2,3-bis(3-hydroxytetradecanoyl)glucosamine → H+ + Lipid A Disaccharide + UDP in the cytoplasm. Lipid A disaccaride synthase (EC 2.4.1.182), encoded by WP_002889374.1 or HK35_RS20885. MetaNetX MNXR55674.
- ATP + Lipid A Disaccharide → ADP + H+ + 2,3,23-Tetrakis(beta-hydroxymyristoyl)-D-glucosaminyl-1,6-beta-D-glucosamine 1,4-bisphosphate in the cytoplasm. Tetraacyldisaccharide 4kinase (EC 2.7.1.130), encoded by WP_002898174.1 or HK35_RS10795. MetaNetX MNXR5010.
- H2O + UDP-2,3-bis(3-hydroxytetradecanoyl)glucosamine → 2 H+ + 2,3-Bis(3-hydroxytetradecanoyl)-beta-D-glucosaminyl 1-phosphate + UMP in the cytoplasm. UDP-sugar hydrolase (EC 3.6.1.45), encoded by HK35_RS19735 or WP_004151320.1. MetaNetX MNXR5314.

Subsystem: Lipopolysaccharide biosynthesis